Exchange/demand reaction in Streptococcus criceti
Subsystem of Streptococcus_criceti_MAG_01_testmultiplegenomes (TheMEMOLab/SalmonMicrobialGenomeAtlas_SMGA), a genome-scale metabolic model of Streptococcus criceti. It holds 91 reactions.
The model file names no subsystems; reactions are grouped by the subsystem or pathway that their identifiers have in BiGG, VMH, KEGG or MetaCyc, so a group may be only a fragment of its pathway.

1. DM_atp_c_
   ATP + H2O => H+ + ADP + Phosphate  (cytosol)

Boundary reactions, cytosol, both ways: 4,5-dihydroxy-2,3-pentanedione; Biomass: total.

Boundary reactions, extracellular space, both ways: 1,2-Diacyl-sn-glycerol (dioctadecanoyl, n-C18:0); N-Acetyl-D-glucosamine; S-Ribosyl-L-homocysteine; L-Alanine; S-Adenosyl-L-methionine; D Arabinose; L-Arabinose; Arbutin; L-Arginine; L-Asparagine; L-Aspartate; Biotin; Calcium; Cob(I)alamin; Cadmium; Cellobiose; Choline; Citrate; Chloride; CO2; Co2+; Copper; L-Cysteine; Fe2+; Iron (Fe3+); Ferrichrome; Folate; D-Fructose; D-Galactose; Galactitol; D-Glucosamine; D-Glucose; L-Glutamine; L-Glutamate; Glycine; Glycine betaine; Glycerol 3-phosphate; glycys; H+; Hydrogen; H2O; Mercury charged 2; L-Histidine; Hypoxanthine; L-Isoleucine; Potassium; Lactose; L-Leucine; L-Lysine; L-Malate; Maltose; D-Mannose; Methanol; D-Methionine; L-Methionine; L-methionine-R-sulfoxide; L-Methionine Sulfoxide; Magnesium; Manganese; D-Mannitol; Sodium; Nicotinate; Ammonium; NMN; O2; Pb; L-Phenylalanine; Protoheme; Phosphate; pnto_R; L-Proline; Putrescine; Pyridoxal; Riboflavin; Salicin; D-Sorbitol; L-Serine; Sulfate; Spermidine; Sucrose; Thiamin; L-Threonine; Trehalose; L-Tryptophan; L-Tyrosine; Uracil; L-Valine; Zinc.